Galactose metabolism in Saccharomyces cerevisiae S288C
Subsystem of Model Exported from COBRA Toolbox (hongzhonglu/yeast_GEM_multi_omics_analysis), a genome-scale metabolic model of Saccharomyces cerevisiae S288C. It holds 8 reactions and 5 genes.

reaction | equation | compartment | EC | gene rule | PMID
UTP-glucose-1-phosphate uridylyltransferase | D-glucose 1-phosphate + H+ + UTP <=> diphosphate + UDP-D-glucose | cytoplasm | - | YHL012W or UGP1 [YKL035W] | -
UDPglucose 4-epimerase | UDP-D-glucose <=> UDP-D-galactose | cytoplasm | - | GAL10 [YBR019C] | -
ATP:alpha-D-galactose 1-phosphotransferase | ATP + alpha-D-Galactose => ADP + alpha-D-galactose 1-phosphate + H+ | cytoplasm | - | GAL3 [YDR009W] | -
ATP:D-tagatose 6-phosphotransferase | ATP + D-tagatose => ADP + H+ + D-tagatofuranose 6-phosphate | cytoplasm | - | - | -
D-tagatose 6-phosphate 4-epimerase | D-tagatofuranose 6-phosphate <=> D-fructose 6-phosphate | cytoplasm | - | - | -
a-galactosidase (stachyose) | H2O + stachyose => D-galactose + raffinose | cytoplasm | - | - | -
galactokinase | ATP + D-galactose => ADP + alpha-D-galactose 1-phosphate + H+ | cytoplasm | - | GAL1 [YBR020W] | -
stachyose synthase | sucrose + stachyose => 2 raffinose | cytoplasm | - | - | -

Genes: GAL1, GAL10, YHL012W, UGP1, GAL3